One subsystem of bin_13_unicycler (gzampieri/coco_paper), a genome-scale metabolic model of an organism or community that the file does not name: 91 reactions and 58 genes.
The model file names no subsystems; reactions are grouped by the subsystem or pathway that their identifiers have in BiGG, VMH, KEGG or MetaCyc, so a group may be only a fragment of its pathway.

1. 4-amino-4-deoxychorismate synthase, EC 2.6.1.85
   Chorismate + L-Glutamine -> 4-amino-4-deoxychorismate + L-Glutamate  (cytosol)

2. 4-aminobenzoate synthase, EC 4.1.3.38
   4-amino-4-deoxychorismate -> 4-Aminobenzoate + H+ + Pyruvate  (cytosol)
   Genes: bin_13_unicycler__7_38

3. Dihydropteroate synthase, EC 2.5.1.15
   4-Aminobenzoate + 6-hydroxymethyl-dihydropterin pyrophosphate -> Dihydropteroate + Diphosphate  (cytosol)
   Genes: bin_13_unicycler__3_320

4. Dihydrofolate synthase, EC 6.3.2.17
   ATP + Dihydropteroate + L-Glutamate -> ADP + 7,8-Dihydrofolate + H+ + Phosphate  (cytosol)
   Genes: bin_13_unicycler__1_345

5. Dihydrofolate reductase, EC 1.5.1.3
   7,8-Dihydrofolate + H+ + NADPH <-> NADP+ + 5,6,7,8-Tetrahydrofolate  (cytosol)

6. 1-deoxy-D-xylulose 5-phosphate synthase, EC 2.2.1.7
   Glyceraldehyde 3-phosphate + H+ + Pyruvate -> CO2 + 1-deoxy-D-xylulose 5-phosphate  (cytosol)
   Genes: bin_13_unicycler__7_73

7. 1-deoxy-D-xylulose reductoisomerase, EC 1.1.1.267
   1-deoxy-D-xylulose 5-phosphate + H+ + NADPH -> 2-C-methyl-D-erythritol 4-phosphate + NADP+  (cytosol)
   Genes: bin_13_unicycler__1_406

8. 2-C-methyl-D-erythritol 4-phosphate cytidylyltransferase, EC 2.7.7.60
   2-C-methyl-D-erythritol 4-phosphate + CTP + H+ -> 4-(cytidine 5'-diphospho)-2-C-methyl-D-erythritol + Diphosphate  (cytosol)
   Genes: bin_13_unicycler__3_294

9. 4-(cytidine 5'-diphospho)-2-C-methyl-D-erythritol kinase, EC 2.7.1.148
   4-(cytidine 5'-diphospho)-2-C-methyl-D-erythritol + ATP -> 2-phospho-4-(cytidine 5'-diphospho)-2-C-methyl-D-erythritol + ADP + H+  (cytosol)
   Genes: bin_13_unicycler__8_77

10. 2-C-methyl-D-erythritol 2,4-cyclodiphosphate synthase, EC 4.6.1.12
   2-phospho-4-(cytidine 5'-diphospho)-2-C-methyl-D-erythritol -> 2-C-methyl-D-erythritol 2,4-cyclodiphosphate + CMP  (cytosol)
   Genes: bin_13_unicycler__3_293

11. 2C-methyl-D-erythritol 2,4 cyclodiphosphate dehydratase
   2-C-methyl-D-erythritol 2,4-cyclodiphosphate + NADH -> 1-hydroxy-2-methyl-2-(E)-butenyl 4-diphosphate + H2O + NAD+  (cytosol)
   Genes: bin_13_unicycler__1_408 or bin_13_unicycler__7_180

12. 1-hydroxy-2-methyl-2-(E)-butenyl 4-diphosphate reductase (dmpp), EC 1.17.1.2
   H+ + 1-hydroxy-2-methyl-2-(E)-butenyl 4-diphosphate + NADH -> Dimethylallyl diphosphate + H2O + NAD+  (cytosol)
   Genes: bin_13_unicycler__7_153

13. Dimethylallyltranstransferase, EC 2.5.1.1
   Dimethylallyl diphosphate + Isopentenyl diphosphate -> Geranyl diphosphate + Diphosphate  (cytosol)
   Genes: bin_13_unicycler__7_70

14. Geranyltranstransferase, EC 2.5.1.10
   Geranyl diphosphate + Isopentenyl diphosphate -> Farnesyl diphosphate + Diphosphate  (cytosol)
   Genes: bin_13_unicycler__7_70

15. Octaprenyl pyrophosphate synthase, EC 2.5.1.90
   Farnesyl diphosphate + 5 Isopentenyl diphosphate -> All-trans-Octaprenyl diphosphate + 5 Diphosphate  (cytosol)

16. 1,4-dihydroxy-2-naphthoate octaprenyltransferase
   1,4-Dihydroxy-2-naphthoate + All-trans-Octaprenyl diphosphate -> 2-Demethylmenaquinone 8 + CO2 + H+ + Diphosphate  (cytosol)

17. S-adenosylmethione:2-demethylmenaquinone methyltransferase
   2-Demethylmenaquinone 8 + S-Adenosyl-L-methionine -> S-Adenosyl-L-homocysteine + H+ + Menaquinone 8  (cytosol)
   Genes: bin_13_unicycler__1_782

18. Undecaprenyl diphosphate synthase, EC 2.5.1, 2.5.1.31, 2.5.1.
   Farnesyl diphosphate + 8 Isopentenyl diphosphate -> 8 Diphosphate + Undecaprenyl diphosphate  (cytosol)
   Genes: bin_13_unicycler__1_404

19. Isopentenyl-diphosphate D-isomerase, EC 5.3.3.2
   Isopentenyl diphosphate <-> Dimethylallyl diphosphate  (cytosol)
   Genes: bin_13_unicycler__14_12

20. 1-hydroxy-2-methyl-2-(E)-butenyl 4-diphosphate reductase (ipdp), EC 1.17.1.2
   H+ + 1-hydroxy-2-methyl-2-(E)-butenyl 4-diphosphate + NADH -> H2O + Isopentenyl diphosphate + NAD+  (cytosol)
   Genes: bin_13_unicycler__7_153

21. Pyridoxine 5'-phosphate synthase
   1-deoxy-D-xylulose 5-phosphate + NAD+ + O-Phospho-4-hydroxy-L-threonine -> CO2 + H+ + 2 H2O + NADH + Pyridoxine 5'-phosphate + Phosphate  (cytosol)

22. Pyridoxine 5'-phosphate oxidase, EC 1.4.3.5
   O2 + Pyridoxine 5'-phosphate -> Hydrogen peroxide + Pyridoxal 5'-phosphate  (cytosol)
   Genes: bin_13_unicycler__12_28

23. D-alanine transaminase
   D-Alanine + Pyridoxal 5'-phosphate -> Pyridoxamine 5'-phosphate + Pyruvate  (cytosol)
   Genes: bin_13_unicycler__1_629

24. Hypothetical enyme, EC 3.1.3.74
   H2O + Pyridoxamine 5'-phosphate -> Phosphate + Pyridoxamine  (cytosol)
   Genes: bin_13_unicycler__1_91 or bin_13_unicycler__2_237

25. Pyridoxamine kinase, EC 2.7.1.35
   ATP + Pyridoxamine -> ADP + H+ + Pyridoxamine 5'-phosphate  (cytosol)

26. Pyridoxamine 5'-phosphate oxidase, EC 1.4.3.5
   H2O + O2 + Pyridoxamine 5'-phosphate -> Hydrogen peroxide + Ammonium + Pyridoxal 5'-phosphate  (cytosol)
   Genes: bin_13_unicycler__12_28

27. Alanine transaminase
   L-Alanine + Pyridoxal 5'-phosphate -> Pyridoxamine 5'-phosphate + Pyruvate  (cytosol)
   Genes: bin_13_unicycler__1_629

28. Pyridoxal 5-phosphate phosphatase, EC 3.1.3.74
   H2O + Pyridoxal 5'-phosphate -> Phosphate + Pyridoxal  (cytosol)
   Genes: bin_13_unicycler__1_294 or bin_13_unicycler__1_91 or bin_13_unicycler__2_237

29. Pyridoxal kinase, EC 2.7.1.35
   ATP + Pyridoxal -> ADP + H+ + Pyridoxal 5'-phosphate  (cytosol)

30. Pyridoxine 5-phosphate phosphatase, EC 3.1.3.74
   H2O + Pyridoxine 5'-phosphate -> Phosphate + Pyridoxine  (cytosol)
   Genes: bin_13_unicycler__1_294 or bin_13_unicycler__1_91 or bin_13_unicycler__2_237

31. Pyridoxine 5'-phosphate oxidase (anaerboic
   NAD+ + Pyridoxine 5'-phosphate -> H+ + NADH + Pyridoxal 5'-phosphate  (cytosol)

32. Glutamyl-tRNA synthetase, EC 6.1.1.24
   ATP + L-Glutamate + TRNA (Glu) -> AMP + L-Glutamyl-tRNA(Glu) + Diphosphate  (cytosol)
   Genes: bin_13_unicycler__1_730

33. Glutamyl-tRNA reductase, EC 1.2.1.70
   L-Glutamyl-tRNA(Glu) + H+ + NADPH -> L-Glutamate 1-semialdehyde + NADP+ + TRNA (Glu)  (cytosol)

34. Glutamate-1-semialdehyde aminotransferase, EC 5.4.3.8
   L-Glutamate 1-semialdehyde <-> 5-Amino-4-oxopentanoate  (cytosol)

35. Porphobilinogen synthase, EC 4.2.1.24
   2 5-Amino-4-oxopentanoate -> H+ + 2 H2O + Porphobilinogen  (cytosol)

36. Hydroxymethylbilane synthase, EC 4.3.1.8
   H2O + 4 Porphobilinogen -> Hydroxymethylbilane + 4 Ammonium  (cytosol)

37. Uroporphyrinogen-III synthase, EC 4.2.1.75
   Hydroxymethylbilane -> H2O + Uroporphyrinogen III  (cytosol)

38. Uroporphyrinogen decarboxylase (uroporphyrinogen III), EC 4.1.1.37
   4 H+ + Uroporphyrinogen III -> 4 CO2 + Coproporphyrinogen III  (cytosol)

39. Coproporphyrinogen oxidase (O2 required), EC 1.3.3.3
   Coproporphyrinogen III + 2 H+ + O2 -> 2 CO2 + 2 H2O + Protoporphyrinogen IX  (cytosol)
   Genes: bin_13_unicycler__1_572 or bin_13_unicycler__2_455

40. Protoporphyrinogen oxidase (aerobic), EC 1.3.3.4
   1.5 O2 + Protoporphyrinogen IX -> 3 H2O + Protoporphyrin  (cytosol)
   Genes: bin_13_unicycler__8_86

41. Ferrochelatase, EC 4.99.1.1
   Fe2+ + Protoporphyrin -> 2 H+ + Protoheme  (cytosol)

42. O-Phospho-4-hydroxy-L-threonine:2-oxoglutarate aminotransferase, EC 2.6.1.52
   L-Glutamate + 2-Oxo-3-hydroxy-4-phosphobutanoate <-> 2-Oxoglutarate + O-Phospho-4-hydroxy-L-threonine  (cytosol)
   Genes: bin_13_unicycler__2_222

43. 4-Hydroxy-L-threonine synthase, EC 4.2.3.1
   H2O + O-Phospho-4-hydroxy-L-threonine -> 4-Hydroxy-L-threonine + Phosphate  (cytosol)
   Genes: bin_13_unicycler__1_349

44. 4-Hydroxy-L-threonine kinase, EC 2.7.1
   4-Hydroxy-L-threonine + ATP -> ADP + H+ + O-Phospho-4-hydroxy-L-threonine  (cytosol)

45. L-aspartate oxidase, EC 1.4.3.16
   L-Aspartate + O2 -> H+ + Hydrogen peroxide + Iminoaspartate  (cytosol)

46. Quinolinate synthase, EC 2.5.1.72
   Dihydroxyacetone phosphate + Iminoaspartate -> 2 H2O + Phosphate + Quinolinate  (cytosol)
   Genes: bin_13_unicycler__10_30

47. Nicotinate-nucleotide diphosphorylase (carboxylating), EC 2.4.2.19
   2 H+ + 5-Phospho-alpha-D-ribose 1-diphosphate + Quinolinate -> CO2 + Nicotinate D-ribonucleotide + Diphosphate  (cytosol)
   Genes: bin_13_unicycler__10_32

48. Biotin synthase, EC 2.8.1.6
   Dethiobiotin + 2 Sulfur <-> Biotin + Hydrogen sulfide  (cytosol)

49. 1,4-dihydroxy-2-napthoyl-CoA synthase
   H+ + O-Succinylbenzoyl-CoA -> 1,4-dihydroxy-2-napthoyl-CoA + H2O  (cytosol)

50. 1,4-dihydroxy-2-napthoyl-CoA thioesterase
   1,4-dihydroxy-2-napthoyl-CoA + H2O -> CoA + 1,4-Dihydroxy-2-naphthoate + H+  (cytosol)
   Genes: bin_13_unicycler__7_21

51. Erythrose 4-phosphate dehydrogenase, EC 1.2.1.72
   D-Erythrose 4-phosphate + H2O + NAD+ <-> 4-Phospho-D-erythronate + 2 H+ + NADH  (cytosol)
   Genes: bin_13_unicycler__2_137

52. Erythronate 4-phosphate (4per) dehydrogenase, EC 1.1.1.290
   4-Phospho-D-erythronate + NAD+ <-> H+ + NADH + 2-Oxo-3-hydroxy-4-phosphobutanoate  (cytosol)

53. Glutathione hydralase (periplasmic), EC 3.4.19, 3.4.19.13
   Reduced glutathione + H2O -> Cys-Gly + L-Glutamate  (periplasm)

54. GTP cyclohydrolase I, EC 3.5.4.16
   GTP + H2O -> 2-Amino-4-hydroxy-6-(erythro-1,2,3-trihydroxypropyl)dihydropteridine triphosphate + Formate + H+  (cytosol)
   Genes: bin_13_unicycler__3_322

55. Dihydroneopterin triphosphate pyrophosphatase, EC 3.6.1.67
   2-Amino-4-hydroxy-6-(erythro-1,2,3-trihydroxypropyl)dihydropteridine triphosphate + H2O -> Dihydroneopterin monophosphate + H+ + Diphosphate  (cytosol)
   Genes: bin_13_unicycler__14_11 or bin_13_unicycler__1_790 or bin_13_unicycler__3_416 or bin_13_unicycler__6_96

56. Dihydroneopterin monophosphate dephosphorylase, EC 3.6.1.-
   Dihydroneopterin monophosphate + H2O -> Dihydroneopterin + Phosphate  (cytosol)
   Genes: bin_13_unicycler__14_11 or bin_13_unicycler__1_790 or bin_13_unicycler__3_416 or bin_13_unicycler__6_96

57. Dihydroneopterin aldolase reversible, EC 4.1.2.25
   Dihydroneopterin <-> 6-hydroxymethyl dihydropterin + Glycolaldehyde  (cytosol)
   Genes: bin_13_unicycler__3_319

58. 6-hydroxymethyl-dihydropterin pyrophosphokinase, EC 2.7.6.3
   6-hydroxymethyl dihydropterin + ATP -> 6-hydroxymethyl-dihydropterin pyrophosphate + AMP + H+  (cytosol)
   Genes: bin_13_unicycler__3_318

59. GTP diphosphokinase, EC 2.7.6.5
   ATP + GTP -> AMP + Guanosine 3'-diphosphate 5'-triphosphate + H+  (cytosol)
   Genes: bin_13_unicycler__1_569

60. Guanosine 3'-diphosphate 5'-triphosphate 3'-diphosphatase, EC 3.1.7.2
   Guanosine 3'-diphosphate 5'-triphosphate + H2O -> GTP + Diphosphate  (cytosol)

61. Hydroxyethylthiazole kinase, EC 2.7.1.50
   4-Methyl-5-(2-hydroxyethyl)-thiazole + ATP -> 4-Methyl-5-(2-phosphoethyl)-thiazole + ADP + H+  (cytosol)
   Genes: bin_13_unicycler__9_109

62. Thiamine-phosphate diphosphorylase, EC 2.5.1.3
   2-Methyl-4-amino-5-hydroxymethylpyrimidine diphosphate + 4-Methyl-5-(2-phosphoethyl)-thiazole + H+ -> Diphosphate + Thiamin monophosphate  (cytosol)
   Genes: bin_13_unicycler__9_108

63. Thiamine-phosphate kinase, EC 2.7.4.16
   ATP + Thiamin monophosphate -> ADP + Thiamine diphosphate  (cytosol)

64. Hydroxymethylpyrimidine kinase (ATP), EC 2.7.1.49
   4-Amino-5-hydroxymethyl-2-methylpyrimidine + ATP -> 4-Amino-2-methyl-5-phosphomethylpyrimidine + ADP + H+  (cytosol)
   Genes: bin_13_unicycler__9_106

65. Phosphomethylpyrimidine kinase, EC 2.7.4.7
   4-Amino-2-methyl-5-phosphomethylpyrimidine + ATP -> 2-Methyl-4-amino-5-hydroxymethylpyrimidine diphosphate + ADP  (cytosol)
   Genes: bin_13_unicycler__9_106

66. Lipoyl(octanoyl) transferase
   H+ + Octanoyl-ACP (n-C8:0ACP) -> Acyl carrier protein + Octanoate (protein bound)  (cytosol)
   Genes: bin_13_unicycler__1_382

67. Lipoate synthase
   [4Fe-4S] iron-sulfur cluster + 2 S-Adenosyl-L-methionine + H+ + NAD+ + Octanoate (protein bound) -> [2Fe-2S] iron-sulfur cluster + 2 5'-Deoxyadenosine + 2 Fe2+ + Lipoate (protein bound) + 2 L-Methionine + NADH  (cytosol)
   Genes: bin_13_unicycler__1_383

68. Biotin synthase
   [2Fe-2S] iron-sulfur cluster + S-Adenosyl-L-methionine + Dethiobiotin -> [2Fe-1S] desulfurated iron-sulfur cluster + Biotin + 5'-Deoxyadenosine + H+ + L-Methionine  (cytosol)

69. ISC [2Fe-2S] regeneration
   [2Fe-1S] desulfurated iron-sulfur cluster + IscS with bound sulfur + IscU scaffold protein -> 4 H+ + IscS sulfur acceptor protein + IscU with bound [2Fe-2S] cluster  (cytosol)
   Genes: (bin_13_unicycler__1_639 and bin_13_unicycler__1_640) or (bin_13_unicycler__1_640 and bin_13_unicycler__2_402)

70. ISC Cysteine desulfuration
   L-Cysteine + IscS sulfur acceptor protein -> L-Alanine + IscS with bound sulfur  (cytosol)
   Genes: bin_13_unicycler__1_639 or bin_13_unicycler__2_402

71. ISC [2Fe-2S] Synthesis II
   FADH2 + 2 Fe2+ + 2 IscS with bound sulfur + IscU with bound [2Fe-2S] cluster -> FAD + 6 H+ + 2 IscS sulfur acceptor protein + IscU with two bound [2Fe-2S] clusters  (cytosol)
   Genes: (bin_13_unicycler__1_639 and bin_13_unicycler__1_640) or (bin_13_unicycler__1_640 and bin_13_unicycler__2_402)

72. ISC [4Fe-4S] Reduction
   FADH2 + 2 H+ + IscU with two bound [2Fe-2S] clusters -> FAD + IscU with bound [4Fe-4S] cluster  (cytosol)
   Genes: bin_13_unicycler__1_640 or (bin_13_unicycler__1_639 and bin_13_unicycler__1_640)

73. ISC [4Fe-4S] Transfer
   4 H+ + IscU with bound [4Fe-4S] cluster -> [4Fe-4S] iron-sulfur cluster + IscU scaffold protein  (cytosol)
   Genes: bin_13_unicycler__1_640 or (bin_13_unicycler__1_639 and bin_13_unicycler__1_640)

74. ISC [2Fe-2S] Transfer
   4 H+ + IscU with bound [2Fe-2S] cluster -> [2Fe-2S] iron-sulfur cluster + IscU scaffold protein  (cytosol)
   Genes: bin_13_unicycler__1_640 or (bin_13_unicycler__1_639 and bin_13_unicycler__1_640)

75. 5'-deoxyadenosine nuclosidase
   5'-Deoxyadenosine + H2O -> 5'-deoxyribose + Adenine  (cytosol)

76. 3-methyl-2-oxobutanoate hydroxymethyltransferase, EC 2.1.2.11
   3-Methyl-2-oxobutanoate + H2O + 5,10-Methylenetetrahydrofolate -> 2-Dehydropantoate + 5,6,7,8-Tetrahydrofolate  (cytosol)

77. 2-dehydropantoate 2-reductase, EC 1.1.1.169
   2-Dehydropantoate + H+ + NADPH -> NADP+ + (R)-Pantoate  (cytosol)
   Genes: bin_13_unicycler__8_103

78. Pantothenate synthase, EC 6.3.2.1
   Beta-Alanine + ATP + (R)-Pantoate -> AMP + H+ + (R)-Pantothenate + Diphosphate  (cytosol)

79. Pantothenate kinase, EC 2.7.1.33
   ATP + (R)-Pantothenate -> D-4'-Phosphopantothenate + ADP + H+  (cytosol)
   Genes: bin_13_unicycler__13_3 or bin_13_unicycler__3_315

80. NAD diphosphatase, EC 3.6.1.9
   H2O + NAD+ -> AMP + 2 H+ + NMN  (cytosol)
   Genes: bin_13_unicycler__1_732

81. Nicotinamide-nucleotide adenylyltransferase, EC 2.7.7.18
   ATP + H+ + NMN -> NAD+ + Diphosphate  (cytosol)
   Genes: bin_13_unicycler__1_308

82. NAD kinase, EC 2.7.1.23
   ATP + NAD+ -> ADP + H+ + NADP+  (cytosol)
   Genes: bin_13_unicycler__7_75

83. NAD nucleosidase, EC 3.5.1.-
   H2O + NAD+ -> ADPribose + H+ + Nicotinamide  (cytosol)

84. NAD synthase (nh3), EC 6.3.1.5
   ATP + Deamino-NAD+ + Ammonium -> AMP + H+ + NAD+ + Diphosphate  (cytosol)
   Genes: bin_13_unicycler__6_21

85. Phosphopantothenoylcysteine decarboxylase, EC 4.1.1.36
   N-((R)-4-Phosphopantothenoyl)-L-cysteine + H+ -> CO2 + Pantetheine 4'-phosphate  (cytosol)

86. Pantetheine-phosphate adenylyltransferase, EC 2.7.7.3
   ATP + H+ + Pantetheine 4'-phosphate -> Dephospho-CoA + Diphosphate  (cytosol)
   Genes: bin_13_unicycler__16_3

87. Dephospho-CoA kinase, EC 2.7.1.24
   ATP + Dephospho-CoA -> ADP + CoA + H+  (cytosol)
   Genes: bin_13_unicycler__1_558

88. Riboflavin kinase, EC 2.7.1.26
   ATP + Riboflavin -> ADP + FMN + H+  (cytosol)
   Genes: bin_13_unicycler__1_420

89. FMN adenylyltransferase, EC 2.7.7.2
   ATP + FMN + H+ -> FAD + Diphosphate  (cytosol)
   Genes: bin_13_unicycler__1_420

90. FMN reductase, EC 1.5.1.42
   FMN + H+ + NADH -> Reduced FMN + NAD+  (cytosol)
   Genes: bin_13_unicycler__1_81

91. Ribosylnicotinamide kinase, EC 2.7.1.22
   ATP + N Ribosylnicotinamide C11H15N2O5 -> ADP + H+ + NMN  (cytosol)
   Genes: bin_13_unicycler__3_87

Subsystem: Cofactor and Prosthetic Group Biosynthesis